Arginine Biosynthesis extended|Arginine Biosynthesis in an organism or community that the file does not name
Subsystem of AAA044O16Balanced (celawson87/reverseEcology), a genome-scale metabolic model of an organism or community that the file does not name. It holds 5 reactions and 5 genes.

1. L-Citrulline:L-aspartate ligase (AMP-forming) (rxn01434), EC 6.3.4.5
   ATP + L-Aspartate + Citrulline <-> PPi + L-Argininosuccinate + AMP  (cytoplasm)
   Genes: AAA044O16_AnnotatedGenome.CDS.2309

2. N-(L-Argininosuccinate) arginie-lyase (rxn00802), EC 4.3.2.1
   L-Argininosuccinate <-> Fumarate + L-Arginine  (cytoplasm)
   Genes: AAA044O16_AnnotatedGenome.CDS.1469

3. Acetyl-CoA:L-glutamate N-acetyltransferase (rxn00192), EC 2.3.1.1
   Acetyl-CoA + L-Glutamate -> CoA + H+ + N-Acetyl-L-glutamate  (cytoplasm)
   Genes: AAA044O16_AnnotatedGenome.CDS.2719

4. ATP:N-acetyl-L-glutamate 5-phosphotransferase (rxn01917), EC 2.7.2.8
   ATP + H+ + N-Acetyl-L-glutamate <-> ADP + n-acetylglutamyl-phosphate  (cytoplasm)
   Genes: AAA044O16_AnnotatedGenome.CDS.1467

5. N-Acetyl-L-glutamate-5-semialdehyde:NADP+ 5-oxidoreductase (rxn02465), EC 1.2.1.38
   NADP + Phosphate + 2-Acetamido-5-oxopentanoate -> NADPH + n-acetylglutamyl-phosphate  (cytoplasm)
   Genes: AAA044O16_AnnotatedGenome.CDS.1466